Porphyrin and chlorophyll metabolism in Psychrobacter arcticus (strain DSM 17307 / 273-4)
Subsystem of Path2Models BMID000000141707, a genome-scale metabolic model of Psychrobacter arcticus (strain DSM 17307 / 273-4). It holds 27 reactions and 26 genes.
The model assigns no subsystems; reactions are grouped by the KEGG pathway of their KEGG reaction, so a group may be only a fragment of its pathway. Arrows are two-way because the pipeline did not curate directions.

1. protoheme ferro-lyase (protoporphyrin-forming) (MNXR55401_i), EC 4.99.1.1
   2 H(+) + heme b ⇌ Fe(2+) + Protoporphyrin  (intracellular)
   Genes: Psyc_0376 or MetaCyc_GI3A_387_MONOMER

2. S-Adenosyl-L-methionine:uroporphyrin-III C-methyltransferase (MNXR55914_i), EC 4.99.1.4
   H(+) + 2 H(+) + siroheme ⇌ Fe(2+) + sirohydrochlorin  (intracellular)
   Genes: Psyc_1065 or MetaCyc_GI3A_1096_MONOMER

3. Fe(II):oxygen oxidoreductase (MNXR2250_i), EC 1.16.3.1
   4 H(+) + 4 Fe(2+) + dioxygen ⇌ 4 Fe(3+) + 2 H2O  (intracellular)
   Genes: MetaCyc_GI3A_1662_MONOMER

4. S-Adenosyl-L-methionine:uroporphyrin-III C-methyltransferase (MNXR32398_i), EC 1.3.1.76, 2.1.1.107
   H(+) + NADH(2-) + sirohydrochlorin ⇌ NAD(+) + dihydrosirohydrochlorin  (intracellular)
   Genes: Psyc_1065

5. S-adenosyl-L-methionine:uroporphyrin-III C-methyltransferase (MNXR32574_i), EC 2.1.1.107
   H(+) + 2 S-adenosyl-L-homocysteine + dihydrosirohydrochlorin ⇌ 2 S-adenosyl-L-methionine + uroporphyrinogen III(8-)  (intracellular)
   Genes: Psyc_1065

6. coproporphyrinogen-III:S-adenosyl-L-methionine oxidoreductase(decarboxylating) (MNXR1273_i), EC 1.3.99.22
   2 CO(2) + 2 5'-deoxyadenosine + protoporphyrinogen(2-) + 2 L-methionine zwitterion ⇌ 2 S-adenosyl-L-methionine + coproporphyrinogen III(4-)  (intracellular)
   Genes: Psyc_1224 or Psyc_2126 or Psyc_0219 or MetaCyc_GI3A_1256_MONOMER or MetaCyc_GI3A_2190_MONOMER

7. S-adenosyl-L-methionine:magnesium-protoporphyrin-IX O-methyltransferase (MNXR51131_i), EC 2.1.1.11
   S-adenosyl-L-homocysteine + magnesium-protoporphyrin IX 13-monomethyl ester ⇌ S-adenosyl-L-methionine + Mg-protoporphyrin  (intracellular)

8. Magnesium-protoporphyrin IX chelatase (MNXR55730_i), EC 6.6.1.1
   H2O + ATP + Mg(2+) + Protoporphyrin ⇌ 3 H(+) + ADP + phosphate + Mg-protoporphyrin  (intracellular)
   Genes: MetaCyc_GI3A_2189_MONOMER

9. Coproporphyrinogen:oxygen oxidoreductase(decarboxylating) (MNXR1272_i), EC 1.3.3.3
   2 H(+) + dioxygen + coproporphyrinogen III(4-) ⇌ 2 CO(2) + 2 H2O + protoporphyrinogen(2-)  (intracellular)
   Genes: Psyc_0219 or Psyc_1224 or Psyc_2126 or MetaCyc_GI3A_225_MONOMER

10. Uroporphyrinogen-III carboxy-lyase (MNXR5288_i), EC 4.1.1.37
   4 H(+) + uroporphyrinogen III(8-) ⇌ 4 CO(2) + coproporphyrinogen III(4-)  (intracellular)
   Genes: Psyc_1502 or MetaCyc_GI3A_1538_MONOMER

11. Uroporphyrinogen I carboxy-lyase (MNXR5289_i), EC 4.1.1.37
   4 H(+) + uroporphyrinogen I ⇌ 4 CO(2) + coproporphyrinogen I  (intracellular)
   Genes: Psyc_1502 or MetaCyc_GI3A_1538_MONOMER

12. protoporphyrinogen-IX:oxygen oxidoreductase (MNXR56673_i), EC 1.3.3.4
   3 hydrogen peroxide + Protoporphyrin ⇌ protoporphyrinogen(2-) + 3 dioxygen  (intracellular)

13. magnesium-protoporphyrin-IX 13-monomethyl ester,NADPH:oxygen oxidoreductase (hydroxylating) (MNXR51738_i), EC 1.14.13.81
   H2O + NADP(+) + 131-hydroxy-magnesium-protoporphyrin IX 13-monomethyl ester ⇌ H(+) + dioxygen + NADPH + magnesium-protoporphyrin IX 13-monomethyl ester  (intracellular)

14. magnesium-protoporphyrin-IX 13-monomethyl ester,NADPH:oxygen oxidoreductase (hydroxylating) (MNXR37660_i), EC 1.14.13.81
   2 H2O + NADP(+) + 131-oxo-magnesium-protoporphyrin IX 13-monomethyl ester ⇌ H(+) + dioxygen + NADPH + 131-hydroxy-magnesium-protoporphyrin IX 13-monomethyl ester  (intracellular)

15. magnesium-protoporphyrin-IX 13-monomethyl ester,NADPH:oxygen oxidoreductase (hydroxylating) (MNXR37661_i), EC 1.14.13.81
   2 H2O + NADP(+) + divinyl protochlorophyllide a ⇌ H(+) + dioxygen + NADPH + 131-oxo-magnesium-protoporphyrin IX 13-monomethyl ester  (intracellular)

16. Hydroxymethylbilane hydro-lyase(cyclizing) (MNXR5287_i), EC 4.2.1.75
   H2O + uroporphyrinogen III(8-) ⇌ preuroporphyrinogen(8-)  (intracellular)
   Genes: Psyc_0090

17. porphobilinogen:(4-[2-carboxyethyl]-3-[carboxymethyl]pyrrol-2-yl)methyltransferase (hydrolysing) (MNXR2980_i), EC 2.5.1.61, 4.2.1.24, 4.3.1.8
   H2O + 4 porphobilinogen(1-) ⇌ 4 NH4(+) + preuroporphyrinogen(8-)  (intracellular)
   Genes: Psyc_0089

18. 5-aminolevulinate hydro-lyase (adding 5-aminolevulinate and cyclizing; porphobilinogen-forming) (MNXR4380_i), EC 4.2.1.24
   H(+) + 2 H2O + porphobilinogen(1-) ⇌ 2 5-aminolevulinate  (intracellular)
   Genes: Psyc_1578 or MetaCyc_GI3A_1617_MONOMER

19. (S)-4-Amino-5-oxopentanoate 4,5-aminomutase (MNXR2422_i), EC 5.4.3.8
   5-aminolevulinate ⇌ (S)-4-amino-5-oxopentanoic acid zwitterion  (intracellular)
   Genes: Psyc_0161 or MetaCyc_GI3A_163_MONOMER

20. L-glutamate-semialdehyde: NADP+ oxidoreductase(L-glutamyl-tRNA(Glu)-forming) (MNXR48203_i), EC 1.2.1.70
   H(+) + NADPH + L-glutamyl-tRNA(Glu) ⇌ (S)-4-amino-5-oxopentanoic acid zwitterion + NADP(+) + tRNA(Glu)  (intracellular)
   Genes: Psyc_0176 or MetaCyc_GI3A_182_MONOMER

21. Chlorophyllide-a:NADP+ 7,8-oxidoreductase (MNXR38018_i), EC 1.3.1.33
   H(+) + NADPH + monovinyl protochlorophyllide a ⇌ NADP(+) + chlorophyllide a  (intracellular)

22. ATP-dependent ferredoxin:protochlorophyllide-a 7,8-oxidoreductase (MNXR60060_i), EC 1.3.7.7
   reduced ferredoxin + 2 ATP + chlorophyllide a ⇌ oxidized ferredoxin + 2 ADP + 2 phosphate + monovinyl protochlorophyllide a  (intracellular)

23. chlorophyllide-a:NADP+ oxidoreductase (MNXR38021_i), EC 1.3.1.33, 1.3.1.75
   H(+) + NADPH + divinyl protochlorophyllide a ⇌ NADP(+) + monovinyl protochlorophyllide a  (intracellular)

24. L-glutamate:tRNA(Glu) ligase (AMP-forming) (MNXR48752_i), EC 6.1.1.17, 6.1.1.24
   ATP + L-glutamate + tRNA(Glu) ⇌ diphosphate(3-) + AMP + L-glutamyl-tRNA(Glu)  (intracellular)
   Genes: Psyc_2057 or MetaCyc_GI3A_2108_MONOMER

25. ATP:cob(I)yrinic acid-a,c-diamide Cobeta-adenosyltransferase (MNXR55175_i), EC 2.5.1.17
   H(+) + ATP + Cob(I)yrinate a,c diamide ⇌ adenosylcob(III)yrinate a,c-diamide + triphosphate(4-)  (intracellular)
   Genes: Psyc_1362

26. ATP:cobinamide Cobeta-adenosyltransferase (MNXR1053_i), EC 2.5.1.17
   H(+) + cob(I)inamide + ATP ⇌ triphosphate(4-) + adenosylcobinamide  (intracellular)
   Genes: Psyc_1362 or MetaCyc_GI3A_1394_MONOMER

27. ATP:cob(I)alamin Co-beta-adenosyltransferase (MNXR39725_i), EC 2.5.1.17
   H(+) + ATP + cob(I)alamin ⇌ triphosphate(4-) + adenosylcobalamin  (intracellular)
   Genes: MetaCyc_GI3A_1394_MONOMER